Glycine, serine, alanine, and threonine metabolism in Pseudomonas aeruginosa MRW44 1
Subsystem of AGORA2 Pseudomonas aeruginosa MRW44 1, a genome-scale metabolic model of Pseudomonas aeruginosa MRW44 1, version 2.01. It holds 25 reactions and 58 genes.
Reactions are grouped by the subsystem they have in other AGORA2 strains.

- L-aspartate + ATP => 4-Phospho-L-aspartate + ADP in the cytoplasm. aspartate kinase, irreversible, encoded by 1198629.3.3414.peg.
- L-Aspartate 4-semialdehyde + NADP+ + phosphate <=> 4-Phospho-L-aspartate + H+ + NADPH in the cytoplasm. aspartate-semialdehyde dehydrogenase (EC 1.2.1.11), encoded by 1198629.3.5016_2.peg or 1198629.3.783_2.peg. MetaNetX MNXR832.
- Choline sulfate + H2O => Choline + H+ + sulfate in the cytoplasm. Choline sulfate sulfohydrolase (EC 3.1.6.6), encoded by WP_003114636.1 or A542_RS0119105. MetaNetX MNXR1156.
- Choline + NAD+ => betaine aldehyde + H+ + NADH in the cytoplasm. choline dehydrogenase (EC 1.1.1.-, 1.1.1.1), encoded by A542_RS0120265 or A542_RS0116295 or WP_003113628.1 or A542_RS0115480 or A542_RS0102015 or WP_003113749.1 or WP_003113026.1 or A542_RS0119985 or A542_RS0114825 or A542_RS0108070. Rhea 33054; KEGG R08557; MetaNetX MNXR96697.
- betaine aldehyde + H2O + NAD+ => glycine betaine + 2 H+ + NADH in the cytoplasm. betaine-aldehyde dehydrogenase (EC 1.2.1.8), encoded by A542_RS0120260. Rhea 15308; KEGG R02565; MetaNetX MNXR96237.
- betaine aldehyde + H2O + NADP+ => glycine betaine + 2 H+ + NADPH in the cytoplasm. betaine-aldehyde dehydrogenase (EC 1.2.1.8), encoded by A542_RS0120260. Rhea 30070; KEGG R02566; MetaNetX MNXR96238.
- creatine + H2O <=> Sarcosine + Urea in the cytoplasm. Creatine amidinohydrolase, encoded by A542_RS0106655.
- H2O + O2 + Sarcosine => formaldehyde + Glycine + Hydrogen peroxide in the cytoplasm. sarcosine oxidase (EC 1.5.3.1), encoded by A542_RS0120030 and A542_RS0120040. MetaNetX MNXR4772.
- Glycine + H+ + Lipoylprotein => S-Aminomethyldihydrolipoylprotein + CO2 in the cytoplasm. glycine-cleavage complex (EC 1.4.4.2), encoded by A542_RS0102150 or A542_RS0126715. MetaNetX MNXR55549.
- S-Aminomethyldihydrolipoylprotein + 5,6,7,8-Tetrahydrofolate => Dihydrolipolprotein + 5,10-Methylenetetrahydrofolate + Ammonium in the cytoplasm. glycine cleavage complex (EC 2.1.2.10), encoded by ((A542_RS0102155 or A542_RS0126710) and (A542_RS0102160 or A542_RS0126730)) or A542_RS0116700 or WP_003112584.1. MetaNetX MNXR82977.
- Dihydrolipolprotein + NAD+ => H+ + Lipoylprotein + NADH in the cytoplasm. glycine-cleavage complex (EC 1.8.1.4), encoded by A542_RS0100185 or ((A542_RS0126715 or A542_RS0102150) and (A542_RS0102155 or A542_RS0126710)) or ((A542_RS0102155 or A542_RS0126710) and unknown genes. MetaNetX MNXR2572.
- L-serine + 5,6,7,8-Tetrahydrofolate <=> Glycine + H2O + 5,10-Methylenetetrahydrofolate in the cytoplasm. Glycine Hydroxymethyltransferase, Reversible (EC 2.1.2.1), encoded by 1198629.3.2647.peg or 1198629.3.4045.peg or 1198629.3.5395.peg. Rhea 15484; KEGG R00945; MetaNetX MNXR100142.
- L-threonine <=> Acetaldehyde + Glycine in the cytoplasm. Threonine Aldolase (EC 4.1.2.5), encoded by 1198629.3.3416.peg or 1198629.3.4047.peg. MetaNetX MNXR5055.
- O2 + D-proline => 1-pyrroline-2-carboxylate + Hydrogen peroxide + H+ in the cytoplasm. pro-D[c]:oxygen oxidoreductase (deaminating) (EC 1.4.3.3), encoded by WP_010895678.1 or A542_RS0107450. MetaNetX MNXR68756.
- H+ + 3-hydroxypyruvate + NADH <=> D-glycerate + NAD+ in the cytoplasm. glycerate dehydrogenase (EC 1.1.1.29), encoded by A542_RS0109440 or A542_RS0109440 or WP_003114710.1 or A542_RS0126855 or A542_RS0109440. MetaNetX MNXR2769.
- H+ + 3-hydroxypyruvate + NADPH <=> D-glycerate + NADP+ in the cytoplasm. Glycerate dehydrogenase (NADP) (EC 1.1.1.79, 1.1.1.81), encoded by A542_RS0109440 or A542_RS0109440. MetaNetX MNXR3016.
- L-homoserine + NAD+ <=> L-Aspartate 4-semialdehyde + H+ + NADH in the cytoplasm. homoserine dehydrogenase (NADH) (EC 1.1.1.3), encoded by 1198629.3.2063.peg. MetaNetX MNXR3044.
- L-homoserine + NADP+ <=> L-Aspartate 4-semialdehyde + H+ + NADPH in the cytoplasm. homoserine dehydrogenase (NADPH) (EC 1.1.1.3), encoded by 1198629.3.2063.peg. MetaNetX MNXR3045.
- ATP + L-homoserine => ADP + H+ + O-phosphonato-L-homoserine(2-) in the cytoplasm. homoserine kinase (EC 2.7.1.39), encoded by A542_RS0112350 or WP_003114124.1 or A542_RS0119635. Rhea 13988; KEGG R01771; MetaNetX MNXR100737.
- H2O + O-phosphonato-L-homoserine(2-) => phosphate + L-threonine in the cytoplasm. Threonine Synthase (EC 4.2.3.1), encoded by 1198629.3.2064.peg. KEGG R01466; MetaNetX MNXR104846.
- L-threonine => 2-Oxobutanoate + Ammonium in the cytoplasm. L-Threonine Deaminase (EC 4.3.1.19), encoded by 1198629.3.1425_3.peg or 1198629.3.4597_3.peg. KEGG R00996; MetaNetX MNXR104714.
- 3-phosphonatooxypyruvate(3-) + L-glutamate => 2-Oxoglutarate + O-Phospho-L-serine in the cytoplasm. Phosphoserine Transaminase (EC 2.6.1.52), encoded by 1198629.3.738_2.peg. Rhea 14332; KEGG R04173; MetaNetX MNXR103225.
- H2O + O-Phospho-L-serine => phosphate + L-serine in the cytoplasm. Phosphoserine Phosphatase (L-Serine) (EC 3.1.3.3), encoded by 1198629.3.1616_4.peg or 1198629.3.1675_4.peg or 1198629.3.169_4.peg or 1198629.3.2486_4.peg or 1198629.3.3907_4.peg or 1198629.3.4602_4.peg or 1198629.3.522_4.peg or 1198629.3.646_4.peg. Rhea 21211; KEGG R00582; MetaNetX MNXR103260.
- Hydrogen sulfide + L-serine => L-cysteine + H2O in the cytoplasm. L-Serine hydro-lyase (adding homocysteine), encoded by WP_003100955.1 or A542_RS0123115. MetaNetX MNXR35532.
- D-serine => Ammonium + Pyruvate in the cytoplasm. d_Serine deaminase (EC 4.3.1.18), encoded by WP_003113132.1 or A542_RS0124545. MetaNetX MNXR84189.

Genes: 1198629.3.5016_2.peg, 1198629.3.783_2.peg, 1198629.3.3414.peg, A542_RS0120260, A542_RS0120265, A542_RS0116295, WP_003113628.1, A542_RS0115480, A542_RS0102015, WP_003113749.1, WP_003113026.1, A542_RS0119985, A542_RS0114825, A542_RS0108070, WP_003114636.1, A542_RS0119105, A542_RS0106655, WP_003100955.1, A542_RS0123115, WP_010895678.1, A542_RS0107450, A542_RS0102150, A542_RS0126715, A542_RS0102155, A542_RS0126710, A542_RS0102160, A542_RS0126730, A542_RS0116700, WP_003112584.1, A542_RS0100185, 1198629.3.2647.peg, 1198629.3.4045.peg, 1198629.3.5395.peg, A542_RS0109440, WP_003114710.1, A542_RS0126855, 1198629.3.2063.peg, A542_RS0112350, WP_003114124.1, A542_RS0119635, 1198629.3.738_2.peg, 1198629.3.1616_4.peg, 1198629.3.1675_4.peg, 1198629.3.169_4.peg, 1198629.3.2486_4.peg, 1198629.3.3907_4.peg, 1198629.3.4602_4.peg, 1198629.3.522_4.peg, 1198629.3.646_4.peg, A542_RS0120030, A542_RS0120040, WP_003113132.1, A542_RS0124545, 1198629.3.3416.peg, 1198629.3.4047.peg, 1198629.3.1425_3.peg, 1198629.3.4597_3.peg, 1198629.3.2064.peg